Organism: Homo sapiens
Category: Metabolic

Summary
A triglyceride (TG, triacylglycerol, TAG, or triacylglyceride) is an ester derived from glycerol and three fatty acids. Triglycerides are the main constituents of body fat in humans and other animals, as well as vegetable fat. They are also present in the blood to enable the bidirectional transference of adipose fat and blood glucose from the liver, and are a major component of human skin oils. (Wikipedia) De novo biosynthesis of triglycerides is also known as the phosphatidic acid pathway, and it is mainly associated with the liver and adipose tissue. All membrane-localized enzymes are coloured dark green in the image. First, dihydroxyacetone phosphate (or glycerone phosphate) from glycolysis is used by the cytosolic enzyme glycerol-3-phosphate dehydrogenase [NAD(+)] to synthesize sn-glycerol 3-phosphate. Second, the mitochondrial outer membrane enzyme glycerol-3-phosphate acyltransferase esterifies an acyl-group to the sn-1 position of sn-glycerol 3-phosphate to form 1-acyl-sn-glycerol 3-phosphate (lysophosphatidic acid or LPA). The next three steps are localized to the endoplasmic reticulum membrane. The enzyme 1-acyl-sn-glycerol-3-phosphate acyltransferase converts LPA into phosphatidic acid (1,2-diacyl-sn-glycerol 3-phosphate) by esterifying an acyl-group to the sn-2 position of the glycerol backbone. Next, magnesium-dependent phosphatidate phosphatase catalyzes the conversion of phosphatidic acid into diacylglycerol. Last, the enzyme diacylglycerol O-acyltransferase synthesizes triacylglycerol from diacylglycerol and a fatty acyl-CoA.

Proteins
Glycerol-3-phosphate acyltransferase 1, mitochondrial (GPAM, Q9HCL2); Glycerol-3-phosphate dehydrogenase [NAD(+)], cytoplasmic (GPD1, P21695); 1-acyl-sn-glycerol-3-phosphate acyltransferase alpha (AGPAT1, Q99943); Diacylglycerol O-acyltransferase 1 (DGAT1, O75907); Phosphatidate phosphatase LPIN1 (LPIN1, Q14693)

Metabolites
Coenzyme A; DG(18:1(11Z)/18:3(6Z,9Z,12Z)/0:0); Dihydroxyacetone phosphate; Erucoyl-CoA; Glycerol 3-phosphate; Hydrogen Ion; LPA(18:1(11Z)/0:0); NAD; NADH; PA(18:1(11Z)/18:3(6Z,9Z,12Z)); Phosphate; TG(18:1(11Z)/18:3(6Z,9Z,12Z)/22:1(13Z)); Water; cis-Vaccenoyl-CoA; gamma-Linolenoyl-CoA

Reactions and transport
1. NADH + Dihydroxyacetone phosphate + Hydrogen Ion => NAD + Glycerol 3-phosphate; catalysed by Glycerol-3-phosphate dehydrogenase [NAD(+)], cytoplasmic (GPD1)
2. Glycerol 3-phosphate + cis-Vaccenoyl-CoA => Coenzyme A + LPA(18:1(11Z)/0:0); catalysed by Glycerol-3-phosphate acyltransferase 1, mitochondrial (GPAM)
3. gamma-Linolenoyl-CoA + LPA(18:1(11Z)/0:0) => Coenzyme A + PA(18:1(11Z)/18:3(6Z,9Z,12Z)); catalysed by 1-acyl-sn-glycerol-3-phosphate acyltransferase alpha (AGPAT1)
4. PA(18:1(11Z)/18:3(6Z,9Z,12Z)) + Water => DG(18:1(11Z)/18:3(6Z,9Z,12Z)/0:0) + Phosphate; catalysed by Phosphatidate phosphatase LPIN1 (LPIN1)
5. DG(18:1(11Z)/18:3(6Z,9Z,12Z)/0:0) + Erucoyl-CoA => Coenzyme A + TG(18:1(11Z)/18:3(6Z,9Z,12Z)/22:1(13Z)); catalysed by Diacylglycerol O-acyltransferase 1 (DGAT1)

Linked pathways
Glycolysis via Dihydroxyacetone phosphate

References
PMID 18238778, PMID 21873652, PMID 16214399, PMID 8944226, PMID 24549054, PMID 7772607, PMID 14702039, PMID 17974005

Pathway: De Novo Triacylglycerol Biosynthesis TG(18:1(11Z)/18:3(6Z,9Z,12Z)/22:1(13Z)) (SMP0021943, PW022818)